# De Novo Triacylglycerol Biosynthesis TG(18:3(9Z,12Z,15Z)/20:4(5Z,8Z,11Z,14Z)/20:5(5Z,8Z,11Z,14Z,17Z)) (SMP0075935, PW076951)

Organism: Bos taurus
Category: Metabolite Pathway / Metabolic
Propagated by homology from SMP0016127

## Summary
A triglyceride (TG, triacylglycerol, TAG, or triacylglyceride) is an ester derived from glycerol and three fatty acids. Triglycerides are the main constituents of body fat in humans and other animals, as well as vegetable fat. They are also present in the blood to enable the bidirectional transference of adipose fat and blood glucose from the liver, and are a major component of human skin oils (Wikipedia). De novo biosynthesis of triglycerides is also known as the phosphatidic acid pathway, and it is mainly associated with the liver and adipose tissue. All membrane-localized enzymes are coloured dark green in the image. First, dihydroxyacetone phosphate (or glycerone phosphate) from glycolysis is used by the cytosolic enzyme glycerol-3-phosphate dehydrogenase [NAD(+)] to synthesize sn-glycerol 3-phosphate. Second, the mitochondrial outer membrane enzyme glycerol-3-phosphate acyltransferase esterifies an acyl-group to the sn-1 position of sn-glycerol 3-phosphate to form 1-acyl-sn-glycerol 3-phosphate (lysophosphatidic acid or LPA). The next three steps are localized to the endoplasmic reticulum membrane. The enzyme 1-acyl-sn-glycerol-3-phosphate acyltransferase converts LPA into phosphatidic acid (1,2-diacyl-sn-glycerol 3-phosphate) by esterifying an acyl-group to the sn-2 position of the glycerol backbone. Next, magnesium-dependent phosphatidate phosphatase catalyzes the conversion of phosphatidic acid into diacylglycerol. Last, the enzyme diacylglycerol O-acyltransferase synthesizes triacylglycerol from diacylglycerol and a fatty acyl-CoA.

## Steps
1. NADH + Dihydroxyacetone phosphate + Hydrogen Ion => NAD + Glycerol 3-phosphate; enzyme: Glycerol-3-phosphate dehydrogenase [NAD(+)], cytoplasmic (GPD1)
2. alpha-Linolenoyl-CoA + Glycerol 3-phosphate => Coenzyme A + LPA(18:3(9Z,12Z,15Z)/0:0); enzyme: Dihydroxyacetone phosphate acyltransferase (GNPAT)
3. Transport: LPA(18:3(9Z,12Z,15Z)/0:0) [Mitochondrial Outer Membrane] => LPA(18:3(9Z,12Z,15Z)/0:0) [Endoplasmic Reticulum Membrane]
4. Arachidonyl-CoA + LPA(18:3(9Z,12Z,15Z)/0:0) => Coenzyme A + PA(18:3(9Z,12Z,15Z)/20:4(5Z,8Z,11Z,14Z)); enzyme: 1-acyl-sn-glycerol-3-phosphate acyltransferase alpha (AGPAT1)
5. Water + PA(18:3(9Z,12Z,15Z)/20:4(5Z,8Z,11Z,14Z)) => DG(18:3(9Z,12Z,15Z)/20:4(5Z,8Z,11Z,14Z)/0:0) + Phosphate; enzyme: Lipin 1 (LPIN1)
6. DG(18:3(9Z,12Z,15Z)/20:4(5Z,8Z,11Z,14Z)/0:0) + Eicosapentaenoyl-CoA => Coenzyme A + TG(18:3(9Z,12Z,15Z)/20:4(5Z,8Z,11Z,14Z)/20:5(5Z,8Z,11Z,14Z,17Z))[iso6]; enzyme: Diacylglycerol O-acyltransferase 1 (DGAT1)

## Linked pathways
Glycolysis via Dihydroxyacetone phosphate

## Proteins
Glycerol-3-phosphate dehydrogenase [NAD(+)], cytoplasmic (GPD1, Q5EA88); Dihydroxyacetone phosphate acyltransferase (GNPAT, A4IF87); Lipin 1 (LPIN1, E1BPE8); Diacylglycerol O-acyltransferase 1 (DGAT1, Q8MK44); 1-acyl-sn-glycerol-3-phosphate acyltransferase alpha (AGPAT1, Q95JH2)

## Metabolites
Arachidonyl-CoA; Coenzyme A; DG(18:3(9Z,12Z,15Z)/20:4(5Z,8Z,11Z,14Z)/0:0); Dihydroxyacetone phosphate; Eicosapentaenoyl-CoA; Glycerol 3-phosphate; Hydrogen Ion; LPA(18:3(9Z,12Z,15Z)/0:0); NAD; NADH; PA(18:3(9Z,12Z,15Z)/20:4(5Z,8Z,11Z,14Z)); Phosphate; TG(18:3(9Z,12Z,15Z)/20:4(5Z,8Z,11Z,14Z)/20:5(5Z,8Z,11Z,14Z,17Z))[iso6]; Water; alpha-Linolenoyl-CoA

## References
PMID 8944226, PMID 16305752, PMID 11860120, PMID 19393038, PMID 11827942, PMID 12077321